# Inositol phosphate metabolism - Pseudomonas sp. NyZ201
KEGG pathway psny00562
Organism: Pseudomonas sp. NyZ201 (Prokaryotes > Bacteria > other Gammaproteobacteria > Pseudomonas)
Projected from a reference pathway through KEGG orthologs, so not all of it need apply to this organism.
Only part of this genome's gene assignments is listed here.
Class: Metabolism > Carbohydrate metabolism

Reactions:
* 1D-myo-Inositol 3-phosphate => myo-Inositol. 1D-myo-Inositol 3-phosphate + H2O <=> myo-Inositol + Orthophosphate (R01187, EC 3.1.3.25). Catalysed by myo-inositol-1(or 4)-monophosphatase: suhB (ACPFMA_24045).
* Inositol 1-phosphate => myo-Inositol. Inositol 1-phosphate + H2O <=> myo-Inositol + Orthophosphate (R01185, EC 3.1.3.25). Catalysed by myo-inositol-1(or 4)-monophosphatase: suhB.
* 3-Oxopropanoate => Acetyl-CoA. 3-Oxopropanoate + CoA + NAD+ <=> Acetyl-CoA + CO2 + NADH + H+ (R00705, EC 1.2.1.18, 1.2.1.27). Catalysed by malonate-semialdehyde dehydrogenase (acetylating) / methylmalonate-semialdehyde dehydrogenase: ACPFMA_25385.
* 3-Oxopropanoate => Acetyl-CoA. 3-Oxopropanoate + CoA + NADP+ <=> Acetyl-CoA + CO2 + NADPH + H+ (R00706, EC 1.2.1.18). Catalysed by malonate-semialdehyde dehydrogenase (acetylating) / methylmalonate-semialdehyde dehydrogenase: ACPFMA_25385.
* Glycerone phosphate => D-Glyceraldehyde 3-phosphate. D-Glyceraldehyde 3-phosphate <=> Glycerone phosphate (R01015, EC 5.3.1.1). Catalysed by triosephosphate isomerase (TIM): tpiA (ACPFMA_04085).
* myo-Inositol 4-phosphate => myo-Inositol. myo-Inositol 4-phosphate + H2O <=> myo-Inositol + Orthophosphate (R01186, EC 3.1.3.25). Catalysed by myo-inositol-1(or 4)-monophosphatase: suhB.
